1882754.0 (lanl/friendlyNets): Glyoxylate and dicarboxylate metabolism
Organism: Clostridium sp. DSM 4029
4 reactions and 9 genes.
The model file names no subsystems; reactions are grouped by the subsystem or pathway that their identifiers have in BiGG, VMH, KEGG or MetaCyc, so a group may be only a fragment of its pathway.

1. (3R)-3-Hydroxybutanoyl-CoA hydro-lyase (rxn02168_c0), EC 4.2.1.55
   (R)-3-Hydroxybutanoyl-CoA <=> Crotonyl-CoA + H2O  (cytosol)
   Genes: WP_268063057.1

2. (R,R)-tartrate hydro-lyase (oxaloacetate-forming) (rxn00245_c0), EC 4.2.1.32
   Tartrate => H2O + Oxaloacetate  (cytosol)
   Genes: WP_268059767.1 or WP_268060154.1 or WP_268059768.1 or WP_268060155.1

3. Glycolate:oxygen 2-oxidoreductase (rxn00333_c0), EC 1.1.3.15
   Glycolate + O2 => Glyoxalate + H2O2  (cytosol)
   Genes: WP_268062876.1 or WP_268062881.1 or WP_268063135.1

4. 4-hydroxy-2-oxoglutarate glyoxylate-lyase (pyruvate-forming) (rxn00328_c0), EC 4.1.3.16, 4.1.3.42
   4-Hydroxy-2-oxoglutarate <=> Pyruvate + Glyoxalate  (cytosol)
   Genes: WP_268060112.1 and WP_268060112.1

Genes: WP_268063057.1, WP_268059767.1, WP_268060154.1, WP_268059768.1, WP_268060155.1, WP_268062876.1, WP_268062881.1, WP_268063135.1, WP_268060112.1